Cell wall biosynthesis in Escherichia coli MP021017 1
Subsystem of AGORA2 Escherichia coli MP021017 1, a genome-scale metabolic model of Escherichia coli MP021017 1, version 2.01. It holds 39 reactions and 38 genes.

1. R07384 (CDPEAS)
   CMP + 2 H+ + Plasmenylethanolamine ⇌ 1-Alkenyl-2-acylglycerol + CDP-ethanolamine(1-)  (cytosol)
   Genes: ECMP0210171_RS01485 or WP_000964131.1

2. Ethanolamine ammonia-lyase (ETHAAL), EC 4.3.1.7
   Ethanolamine → Acetaldehyde + Ammonium  (cytosol)
   Genes: (WP_001410733.1 or ECMP0210171_RS14430) or (WP_000372316.1 or ECMP0210171_RS14435) or (WP_001684831.1 or ECMP0210171_RS06930)

3. Ethanolamine phosphorylase (ETHAP), EC 4.99.1.-
   Ethanolamine + phosphate → (2-Aminoethyl)phosphonate + Hydrogen peroxide  (cytosol)
   Genes: ECMP0210171_RS20195

4. glucosamine-1-phosphate N-acetyltransferase (G1PACT), EC 2.3.1.157
   Acetyl-CoA + D-Glucosamine 1-phosphate → N-Acetyl-D-glucosamine 1-phosphate + CoA + H+  (cytosol)
   Genes: 1116057.3.77_5_4.peg

5. glutamine synthetase (uaaAgld) (GLNSP1), EC 6.3.1.2
   ATP + Ammonium + Undecaprenyl-diphospho-N-acetylmuramoyl-(N-acetylglucosamine)-L-alanyl-D-glutamyl-L-lysyl-D-alanyl-D-alanine → ADP + H+ + phosphate + Undecaprenyl-diphospho-N-acetylmuramoyl-(N-acetylglucosamine)-L-alanyl-D-glutaminyl-L-lysyl-D-alanyl-D-alanine  (cytosol)
   Genes: ECMP0210171_RS23130

6. 3-hydroxybutyryl-CoA dehydrogenase (HBCD), EC 1.1.1.157
   3-hydroxyadipyl-CoA + NAD+ → 2 H+ + NADH + 3-Oxoadipyl-CoA  (cytosol)

7. Hexadecanoyl(palmitoyl)-glycerol-3-phosphate O-acyltransferase (HDG3PACT)
   Glycerol 3-phosphate + fa6coa,Iso-C16:0 CoA Isohexadecanoyl-CoA ⇌ 1-hexadecanoyl-sn-glycerol 3-phosphate + CoA  (cytosol)
   Genes: (WP_001272796.1 or ECMP0210171_RS24115) or (ECMP0210171_RS18610 and ECMP0210171_RS06705)

8. phosphoglucosamine mutase (PGAMT), EC 5.4.2.10
   D-Glucosamine 1-phosphate ⇌ D-Glucosamine 6-phosphate  (cytosol)
   Genes: 1116057.3.3820_3.peg

9. Stearoyl-glycerol-3-phosphate O-acyltransferase (SGAT)
   Glycerol 3-phosphate + Stearoyl-CoA (n-C18:0CoA) → 1-octadecanoyl-sn-glycerol 3-phosphate + CoA  (cytosol)
   Genes: (WP_001272796.1 or ECMP0210171_RS24115) or (ECMP0210171_RS06705 and ECMP0210171_RS18610)

10. Tetradecanoyl-CoA(myristoyl)-glycerol-3-phosphate O-acyltransferase (TDG3PACT)
   Glycerol 3-phosphate + Tetradecanoyl-CoA (n-C14:0CoA) ⇌ 1-tetradecanoyl-sn-glycerol 3-phosphate + CoA  (cytosol)
   Genes: (ECMP0210171_RS24115 or WP_001272796.1) or (ECMP0210171_RS06705 and ECMP0210171_RS18610)

11. dTDP-4-amino-4,6-dideoxy-D-glucose transaminase (TDPAGTA), EC 2.6.1.59
   dTDP-4-dehydro-6-deoxy-alpha-D-glucose(2-) + L-glutamate → 2-Oxoglutarate + dTDP-4-amino-4,6-dideoxy-D-galactose  (cytosol)
   Genes: ECMP0210171_RS12645 or ECMP0210171_RS22695

12. dTDP-4-amino-4,6-dideoxy-D-glucose acetyltransferase (TDPADGAT), EC 2.3.1.210
   Acetyl-CoA + dTDP-4-amino-4,6-dideoxy-D-galactose → CoA + dTDP-4-acetamido-4,6-dideoxy-D-galactose + H+  (cytosol)
   Genes: ECMP0210171_RS22690

13. DTDP-4-Dehydrorhamnose 3, 5-Epimerase (TDPDRE), EC 5.1.3.13
   dTDP-4-dehydro-6-deoxy-alpha-D-glucose(2-) → dTDP-4-dehydro-6-deoxy-L-mannose(2-)  (cytosol)

14. myristoyl-lipoteichoic acid synthesis (n=24), linked, N-acetylglucosamine substituted (TECA5S140), EC 2.7.8.-
   Myristoyllipoteichoic acid (n=24), linked, unsubstituted + 24 UDP-N-acetyl-alpha-D-glucosamine(2-) ⇌ 24 H+ + Myristoyllipoteichoic acid (n=24), linked, N-acetyl-D-glucosamine + 24 UDP  (cytosol)
   Genes: ECMP0210171_RS22660

15. palmitoyl-lipoteichoic acid synthesis (n=24), linked, N-acetylglucosamine substituted (TECA5S160), EC 2.7.8.-
   Palmitoyllipoteichoic acid (n=24), linked, unsubstituted + 24 UDP-N-acetyl-alpha-D-glucosamine(2-) ⇌ 24 H+ + Palmitoyllipoteichoic acid (n=24), linked, N-acetyl-D-glucosamine + 24 UDP  (cytosol)
   Genes: ECMP0210171_RS22660

16. stearoyl-lipoteichoic acid synthesis (n=24), linked, N-acetylglucosamine substituted (TECA5S180), EC 2.7.8.-
   Stearoyllipoteichoic acid (n=24), linked, unsubstituted + 24 UDP-N-acetyl-alpha-D-glucosamine(2-) ⇌ 24 H+ + Stearoyllipoteichoic acid (n=24), linked, N-acetyl-D-glucosamine + 24 UDP  (cytosol)
   Genes: ECMP0210171_RS22660

17. anteisopentadecanoyl-lipoteichoic acid synthesis (n=24), linked, N-acetylglucosamine substituted (TECA5SAI15), EC 2.7.8.-
   Anteisopentadecanoyllipoteichoic acid (n=24), linked, unsubstituted + 24 UDP-N-acetyl-alpha-D-glucosamine(2-) ⇌ Anteisopentadecanoyllipoteichoic acid (n=24), linked, N-acetyl-D-glucosamine + 24 H+ + 24 UDP  (cytosol)
   Genes: ECMP0210171_RS22660

18. anteisoheptadecanoyl-lipoteichoic acid synthesis (n=24), linked, N-acetylglucosamine substituted (TECA5SAI17), EC 2.7.8.-
   Anteisoheptadecanoyllipoteichoic acid (n=24), linked, unsubstituted + 24 UDP-N-acetyl-alpha-D-glucosamine(2-) ⇌ Anteisoheptadecanoyllipoteichoic acid (n=24), linked, N-acetyl-D-glucosamine + 24 H+ + 24 UDP  (cytosol)
   Genes: ECMP0210171_RS22660

19. isotetradecanoyl-lipoteichoic acid synthesis (n=24), linked, N-acetylglucosamine substituted (TECA5SI14), EC 2.7.8.-
   Isotetradecanoyllipoteichoic acid (n=24), linked, unsubstituted + 24 UDP-N-acetyl-alpha-D-glucosamine(2-) ⇌ 24 H+ + Isotetradecanoyllipoteichoic acid (n=24), linked, N-acetyl-D-glucosamine + 24 UDP  (cytosol)
   Genes: ECMP0210171_RS22660

20. isopentadecanoyl-lipoteichoic acid synthesis (n=24), linked, N-acetylglucosamine substituted (TECA5SI15), EC 2.7.8.-
   Isopentadecanoyllipoteichoic acid (n=24), linked, unsubstituted + 24 UDP-N-acetyl-alpha-D-glucosamine(2-) ⇌ 24 H+ + Isopentadecanoyllipoteichoic acid (n=24), linked, N-acetyl-D-glucosamine + 24 UDP  (cytosol)
   Genes: ECMP0210171_RS22660

21. isohexadecanoyl-lipoteichoic acid synthesis (n=24), linked, N-acetylglucosamine substituted (TECA5SI16), EC 2.7.8.-
   Isohexadecanoyllipoteichoic acid (n=24), linked, unsubstituted + 24 UDP-N-acetyl-alpha-D-glucosamine(2-) ⇌ 24 H+ + Isohexadecanoyllipoteichoic acid (n=24), linked, N-acetyl-D-glucosamine + 24 UDP  (cytosol)
   Genes: ECMP0210171_RS22660

22. isoheptadecanoyl-lipoteichoic acid synthesis (n=24), linked, N-acetylglucosamine substituted (TECA5SI17), EC 2.7.8.-
   Isoheptadecanoyllipoteichoic acid (n=24), linked, unsubstituted + 24 UDP-N-acetyl-alpha-D-glucosamine(2-) ⇌ 24 H+ + Isoheptadecanoyllipoteichoic acid (n=24), linked, N-acetyl-D-glucosamine + 24 UDP  (cytosol)
   Genes: ECMP0210171_RS22660

23. UDP-N-acetylenolpyruvoylglucosamine reductase (UAPGR), EC 1.1.1.158
   H+ + NADPH + UDP-N-acetyl-3-O-(1-carboxyvinyl)-D-glucosamine → NADP+ + UDP-N-acetylmuramate  (cytosol)
   Genes: ECMP0210171_RS23730 or WP_001016666.1

24. UDP-N-acetylmuramoyl-L-alanine synthetase (UAMAS), EC 6.3.2.8
   L-alanine + ATP + UDP-N-acetylmuramate → ADP + H+ + phosphate + UDP-N-acetylmuramoyl-L-alanine  (cytosol)
   Genes: ECMP0210171_RS01505 or (WP_000919231.1 or WP_000044837.1)

25. UDP-N-acetylmuramoyl-L-alanyl-D-glutamate synthetase (UAMAGS), EC 6.3.2.9
   ATP + D-Glutamate + UDP-N-acetylmuramoyl-L-alanine → ADP + H+ + phosphate + UDP-N-acetylmuramoyl-L-alanyl-D-glutamate  (cytosol)
   Genes: ECMP0210171_RS01490

26. UDP-N-acetylmuramoyl-L-alanyl-D-glutamate:L-lysine ligase (AMAGLL)
   ATP + L-lysine + UDP-N-acetylmuramoyl-L-alanyl-D-glutamate ⇌ ADP + H+ + phosphate + UDP-N-acetylmuramoyl-L-alanyl-alpha-D-glutamyl-L-lysine  (cytosol)
   Genes: ECMP0210171_RS17815 or WP_001411107.1

27. UDP-N-acetylmuramoyl-L-alanyl-D-glutamyl-meso-2,6-diaminopimelate synthetase (UAAGDS), EC 6.3.2.13
   meso-2,6-Diaminoheptanedioate + ATP + UDP-N-acetylmuramoyl-L-alanyl-D-glutamate → ADP + H+ + phosphate + UDP-N-acetylmuramoyl-L-alanyl-D-gamma-glutamyl-meso-2,6-diaminopimelate  (cytosol)
   Genes: ECMP0210171_RS01475

28. UDP-N-acetylmuramoyl-L-alanyl-D-glutamyl-meso-2,6-diaminopimeloyl-D-alanyl-D-alanine synthetase (UGMDDS), EC 6.3.2.15
   D-Alanyl-D-alanine + ATP + UDP-N-acetylmuramoyl-L-alanyl-D-gamma-glutamyl-meso-2,6-diaminopimelate → ADP + H+ + phosphate + UDP-N-acetylmuramoyl-L-alanyl-D-glutamyl-meso-2,6-diaminopimeloyl-D-alanyl-D-alanine  (cytosol)

29. phospho-N-acetylmuramoyl-pentapeptide-transferase (meso-2,6-diaminopimelate) (PAPPT3), EC 2.7.8.13
   Undecaprenyl phosphate + UDP-N-acetylmuramoyl-L-alanyl-D-glutamyl-meso-2,6-diaminopimeloyl-D-alanyl-D-alanine → Undecaprenyl-diphospho-N-acetylmuramoyl-L-alanyl-D-glutamyl-meso-2,6-diaminopimeloyl-D-alanyl-D-alanine + UMP  (cytosol)
   Genes: WP_000964131.1 or ECMP0210171_RS01485

30. UDP-N-acetylglucosamine-N-acetylmuramyl-(pentapeptide)pyrophosphoryl-undecaprenol N-acetylglucosamine transferase (UAGPT3), EC 2.4.1.227
   UDP-N-acetyl-alpha-D-glucosamine(2-) + Undecaprenyl-diphospho-N-acetylmuramoyl-L-alanyl-D-glutamyl-meso-2,6-diaminopimeloyl-D-alanyl-D-alanine → H+ + Undecaprenyl-diphospho-N-acetylmuramoyl-(N-acetylglucosamine)-L-ala-D-glu-meso-2,6-diaminopimeloyl-D-ala-D-ala + UDP  (cytosol)
   Genes: ECMP0210171_RS01500 or WP_000016560.1

31. glutamine synthetase (uaagmda) (GLNSP3), EC 6.3.1.2
   ATP + Ammonium + Undecaprenyl-diphospho-N-acetylmuramoyl-(N-acetylglucosamine)-L-ala-D-glu-meso-2,6-diaminopimeloyl-D-ala-D-ala → ADP + H+ + phosphate + Undecaprenyl-diphospho-N-acetylmuramoyl-(N-acetylglucosamine)-L-alanyl-D-glutaminyl-meso-2,6-diaminopimeloyl-D-alanyl-D-alanine  (cytosol)
   Genes: ECMP0210171_RS23130

32. Peptidoglycan subunit synthesis (PEPGLY)
   Peptidoglycan polymer (n-1 subunits) + H+ + Undecaprenyl-diphospho-N-acetylmuramoyl-(N-acetylglucosamine)-L-ala-D-glu-meso-2,6-diaminopimeloyl-D-ala-D-ala → Peptidoglycan polymer (n subunits) + CO2 + Undecaprenyl diphosphate  (cytosol)
   Genes: ECMP0210171_RS01800 or ECMP0210171_RS20330

33. undecaprenyl-diphosphatase (UDCPDP), EC 3.6.1.27
   H2O + Undecaprenyl diphosphate → H+ + phosphate + Undecaprenyl phosphate  (cytosol)
   Genes: WP_001295291.1 or ECMP0210171_RS18600 or WP_001281927.1

34. UDP-N-acetylglucosamine:undecaprenylphosphate N-acetylglucosamine -1-phosphate transferase (ACGAMT), EC 2.7.8.33
   UDP-N-acetyl-alpha-D-glucosamine(2-) + Undecaprenyl phosphate → UMP + Undecaprenyl diphospho N-acetyl-glucosamine  (cytosol)
   Genes: ECMP0210171_RS22660

35. phospho-N-acetylmuramoyl-pentapeptide-transferase (gamma-glutamate) (PAPPT2), EC 2.7.8.13
   UDP-N-acetylmuramoyl-L-alanyl-gamma-D-glutamyl-L-lysyl-D-alanyl-D-alanine + Undecaprenyl phosphate → Undecaprenyl-diphospho-N-acetylmuramoyl-L-alanyl-gamma-D-glutamyl-L-lysyl-D-alanyl-D-alanine + UMP  (cytosol)
   Genes: ECMP0210171_RS01485 or WP_000964131.1

36. UDP-N-acetylglucosamine-N-acetylmuramyl-(pentapeptide)pyrophosphoryl-undecaprenol N-acetylglucosamine transferase (UAGPT2), EC 2.4.1.227
   Undecaprenyl-diphospho-N-acetylmuramoyl-L-alanyl-gamma-D-glutamyl-L-lysyl-D-alanyl-D-alanine + UDP-N-acetyl-alpha-D-glucosamine(2-) → H+ + Undecaprenyl-diphospho-N-acetylmuramoyl-(N-acetylglucosamine)-L-alanyl-gamma-D-glutamyl-L-lysyl-D-alanyl-D-alanine + UDP  (cytosol)
   Genes: WP_000016560.1 or ECMP0210171_RS01500

37. glutamine synthetase (uaaGgla) (GLNSP2), EC 6.3.1.2
   ATP + Ammonium + Undecaprenyl-diphospho-N-acetylmuramoyl-(N-acetylglucosamine)-L-alanyl-gamma-D-glutamyl-L-lysyl-D-alanyl-D-alanine → ADP + H+ + phosphate + Undecaprenyl-diphospho-N-acetylmuramoyl-(N-acetylglucosamine)-L-alanyl-D-isoglutaminyl-L-lysyl-D-alanyl-D-alanine  (cytosol)
   Genes: ECMP0210171_RS23130

38. Undecaprenyl diphosphate synthase (UDCPDPS), EC 2.5.1.31
   Farnesyl diphosphate + 8 Isopentenyl diphosphate → 8 Diphosphate + Undecaprenyl diphosphate  (cytosol)
   Genes: ECMP0210171_RS01920

39. URFGTT, EC 2.1.1.-
   2-Octaprenyl-6-methoxy-1,4-benzoquinone + S-Adenosyl-L-methionine → 2-Octaprenyl-3-methyl-6-methoxy-1,4-benzoquinone + S-Adenosyl-L-homocysteine + H+  (cytosol)
   Genes: 1116057.3.4574_13.peg

Genes: ECMP0210171_RS22660, ECMP0210171_RS17815, WP_001411107.1, ECMP0210171_RS01485, WP_000964131.1, WP_001410733.1, ECMP0210171_RS14430, WP_000372316.1, ECMP0210171_RS14435, WP_001684831.1, ECMP0210171_RS06930, ECMP0210171_RS20195, 1116057.3.77_5_4.peg, ECMP0210171_RS23130, WP_001272796.1, ECMP0210171_RS24115, ECMP0210171_RS18610, ECMP0210171_RS06705, ECMP0210171_RS01800, ECMP0210171_RS20330, 1116057.3.3820_3.peg, ECMP0210171_RS22690, ECMP0210171_RS12645, ECMP0210171_RS22695, ECMP0210171_RS01475, WP_000016560.1, ECMP0210171_RS01500, ECMP0210171_RS01490, ECMP0210171_RS01505, WP_000919231.1, WP_000044837.1, ECMP0210171_RS23730, WP_001016666.1, WP_001295291.1, ECMP0210171_RS18600, WP_001281927.1, ECMP0210171_RS01920, 1116057.3.4574_13.peg